One subsystem of Model Exported from COBRA Toolbox (emilpaulitz/PCM), a genome-scale metabolic model of Arabidopsis thaliana: 3 reactions and 4 genes.

reaction | equation | compartment | EC | gene rule | PMID
APS reductase | 2 Glutathione + Adenosine 5-phosphosulfate -> Adenosine 5-monophosphate + 2 H+, proton + Sulfite + Glutathione disulfide | chloroplast | 1.8.4.9 | LOC104441413 | -
ATP sulfurylase | Adenosine 5-triphosphate + Sulfate + H+, proton -> Diphosphate, Pyrophosphate + Adenosine 5-phosphosulfate | chloroplast | 2.7.7.4 | LOC104448826 or lcl_NC_052617.1_prot_XP_010061038.2_1511 | -
SO3 reductase | 7 H+, proton + Sulfite + 6 Reduced ferredoxin -> 3 H2O, water + 6 Oxidized ferredoxin + Hydrosulfide | chloroplast | 1.8.7.1 | lcl_NC_052613.1_prot_XP_039163165.1_4416 | -

Subsystem: sulfur assimilation